28189.7 (emmamglass/PATHGENN): Selenocompound metabolism
Organism: Capnocytophaga cynodegmi
5 reactions and 16 genes.
The model file names no subsystems; reactions are grouped by the subsystem or pathway that their identifiers have in BiGG, VMH, KEGG or MetaCyc, so a group may be only a fragment of its pathway.
Gene identifiers with a prefix, such as brc:BCCGELA001_32535, appear to be sequence matches in KEGG and can belong to other species.

1. ATP:selenate adenylyltransferase (rxn23129_c), EC 2.7.7.4
   Selenate + ATP <=> PPi + Adenylylselenate  (cytosol)
   Genes: brc:BCCGELA001_32535 or ccm:Ccan_07560 or alus:STSP2_01044 or ctyk:CTK_C12920 or apai:APAC_2597 or nde:NIDE0411 or fer:FNB15_04195 or ccyn:CGC48_08765 or bic:LMTR13_03575

2. Hydrogen selenide:NADP+ oxidoreductase (rxn32752_c), EC 1.8.1.-, 1.8.1.9
   Selenite + 3 NADPH + 4 H+ <=> Selenide + 3 H2O + 3 NADP  (cytosol)
   Genes: ccyn:CGC48_06435 or ccyn:CGC48_08115 or mye:AB431_13555 or git:C6V83_10585

3. methaneselenol:NADP+ oxidoreductase (rxn16213_c), EC 1.8.1.9
   Methylselenic acid + 2 NADPH + 3 H+ <=> Methaneselenol + 2 H2O + 2 NADP  (cytosol)
   Genes: ccyn:CGC48_06435 or ccyn:CGC48_08115 or mye:AB431_13555 or git:C6V83_10585

4. Selenocystathionine L-homocysteine-lyase (deaminating) (rxn03379_c), EC 4.4.1.8
   Selenocystathionine + H2O <=> Selenohomocysteine + NH3 + Pyruvate  (cytosol)
   Genes: ccyn:CGC48_10055 or mes:Meso_2643

5. 5-methyltetrahydropteroyltri-L-glutamate:L-selenohomocysteine Se-methyltransferase (rxn16206_c), EC 2.1.1.13, 2.1.1.14
   5-Methyltetrahydropteroyltri-L-glutamate + Selenohomocysteine <=> Tetrahydropteroyltri-L-glutamate + Selenomethionine  (cytosol)
   Genes: daa:AKL17_2636